One subsystem of SRR9275002.asm1 (Gibbons-Lab/2021_microbiome_course_data), a genome-scale metabolic model of an organism or community that the file does not name: 3 reactions and 3 genes.
The model file names no subsystems; reactions are grouped by the subsystem or pathway that their identifiers have in BiGG, VMH, KEGG or MetaCyc, so a group may be only a fragment of its pathway.

1. 1,3-propanediol dehydrogenase, EC 1.1.1.202
   3-Hydroxypropanal + H+ + NADH <-> 1,3-Propanediol + NAD+  (cytosol)
   Genes: k141_77_63

2. Fumarate reductase / succinate dehydrogenase (irreversible) (periplasmic, membrane potential dissipating)
   2 H+ [periplasm] + Menaquinone 8 [cytosol] + Succinate [cytosol] -> Fumarate [cytosol] + 2 H+ [cytosol] + Menaquinol 8 [cytosol]
   Genes: k141_24_4

3. Pyruvate,phosphate dikinase., EC 2.7.9.1
   ATP + Phosphate + Pyruvate -> AMP + H+ + Phosphoenolpyruvate + Diphosphate  (cytosol)
   Genes: k141_46_70

Genes: k141_77_63, k141_24_4, k141_46_70

Subsystem: Central Metabolism